One subsystem of AGORA2 Salmonella enterica subsp enterica serovar Agona str 48 E 08, a genome-scale metabolic model of Salmonella enterica subsp enterica serovar Agona str 48 E 08, version 2.01: 22 reactions and 24 genes.

- 2-oxoadipate(2-) + CoA + NAD+ -> CO2 + glutaryl-CoA(5-) + NADH in the cytosol. 2-oxodipate:lipoamide 2-oxidoreductase(decarboxylating and acceptor-succinylating), encoded by WP_000972961.1.
- N2-Acetyl-L-aminoadipyl-delta-phosphate + NADPH -> N2-Acetyl-L-aminoadipate semialdehyde + NADP+ + phosphate in the cytosol. Lysine biosynthesis AAA pathway 2/AcetylCoA to Lysine, encoded by WP_000799940.1 or WP_001289141.1 or SA48_RS15155.
- H2O + Lysopine + NADP+ <-> H+ + L-lysine + NADPH + Pyruvate in the cytosol. N2-(D-1-carboxylethyl)-L-lysine:NADP+ oxidoreductase (L-lysine-forming), encoded by WP_000412193.1 or SA48_RS08545.
- L-lysine <-> (3S)-3,6-Diaminohexanoate in the cytosol. Lysine 2,3-aminomutase (EC 5.4.3.2), encoded by SA48_RS13120.
- H+ + L-lysine -> 1,5-Diaminopentane + CO2 in the cytosol. lysine decarboxylase (EC 4.1.1.18), encoded by (WP_001278580.1 or WP_000978690.1) or SA48_RS19090 or SA48_RS27145.
- 1,5-Diaminopentane + 2-Oxoglutarate -> L-glutamate + H2O + H+ + Piperideine in the cytosol. Cadaverine aminotranferase, no gene assigned.
- 5-Aminopentanoate + 2-Oxoglutarate <-> L-glutamate + 5-Oxopentanoate in the cytosol. 5-aminopentanoate:2-oxoglutarate aminotransferase (EC 2.6.1.48), no gene assigned.
- 2-Oxoglutarate + N-Succinyl-LL-2,6-diaminoheptanedioate <-> L-glutamate + N-Succinyl-2-L-amino-6-oxoheptanedioate in the cytosol. succinyldiaminopimelate transaminase (EC 2.6.1.17), encoded by 1265675.3.3651_8.peg.
- H2O + NAD+ + 5-Oxopentanoate <-> Glutarate + 2 H+ + NADH in the cytosol. glutarate-semialdehyde:NAD+ oxidoreductase (EC 1.2.1.20), no gene assigned.
- ATP + CoA + Glutarate -> ADP + glutaryl-CoA(5-) + phosphate in the cytosol. glutaryl-CoA synthetase (EC 6.2.1.6), no gene assigned.
- 2 H2O + NAD+ + Piperideine -> 5-Aminopentanoate + H+ + NADH in the cytosol. Piperideine dehydrogenase (EC 1.5.1), no gene assigned.
- L-lysine <-> D-lysine in the cytosol. Lysine racemase, encoded by SA48_RS24865 or SA48_RS07795.
- D-lysine <-> 2,5-Diaminohexanoate in the cytosol. D-2,6-Diaminohexanoic acid 5,6-aminomutase, encoded by WP_000045270.1.
- L-Aspartate 4-semialdehyde + Pyruvate <-> 4-hydroxy-tetrahydrodipicolinate + H2O + H+ in the cytosol. 4-hydroxy-tetrahydrodipicolinate synthase, encoded by 1265675.3.2626.peg.
- 4-hydroxy-tetrahydrodipicolinate + H+ + NADH <-> H2O + NAD+ + 2,3,4,5-Tetrahydrodipicolinate in the cytosol. 4-hydroxy-tetrahydrodipicolinate reductase, encoded by 1265675.3.1090.peg.
- H2O + Succinyl-CoA + 2,3,4,5-Tetrahydrodipicolinate -> CoA + N-Succinyl-2-L-amino-6-oxoheptanedioate in the cytosol. tetrahydrodipicolinate succinylase (EC 2.3.1.117), encoded by 1265675.3.4533.peg.
- H2O + N6-Acetyl-LL-2,6-diaminoheptanedioate <-> LL-2,6-Diaminoheptanedioate + Acetate in the cytosol. N-acetyl-L,L-diaminopimelate deacetylase (EC 3.5.1.47), encoded by 1265675.3.4048_17.peg.
- LL-2,6-Diaminoheptanedioate <-> meso-2,6-Diaminoheptanedioate in the cytosol. diaminopimelate epimerase (EC 5.1.1.7), encoded by SA48_RS25035 or WP_006499198.1.
- meso-2,6-Diaminoheptanedioate + H+ -> CO2 + L-lysine in the cytosol. diaminopimelate decarboxylase (EC 4.1.1.20), encoded by 1265675.3.3384_21.peg.
- S-Adenosyl-L-methionine + Peptidyl-L-lysine -> Protein N6-Methyl-L-Lysine + S-Adenosyl-L-homocysteine in the cytosol. HMR 6975 (EC 2.1.1.43), encoded by SA48_RS19355.
- Protein N6-Methyl-L-Lysine + S-Adenosyl-L-methionine -> Protein N6,N6-dimethyl-L-lysine + S-Adenosyl-L-homocysteine in the cytosol. S-Adenosyl-L-Methionine:Cytochrome-C-L-Lysine N6-Methyltransferase (EC 2.1.1.43), encoded by SA48_RS19355.
- H2O + N-Succinyl-LL-2,6-diaminoheptanedioate -> LL-2,6-Diaminoheptanedioate + Succinate in the cytosol. succinyl-diaminopimelate desuccinylase (EC 3.5.1.18), encoded by 1265675.3.2620.peg.

Genes: WP_000972961.1, 1265675.3.1090.peg, 1265675.3.2626.peg, WP_000799940.1, WP_001289141.1, SA48_RS15155, WP_000412193.1, SA48_RS08545, WP_000045270.1, 1265675.3.4048_17.peg, 1265675.3.3384_21.peg, SA48_RS25035, WP_006499198.1, SA48_RS19355, SA48_RS13120, WP_001278580.1, WP_000978690.1, SA48_RS19090, SA48_RS27145, SA48_RS24865, SA48_RS07795, 1265675.3.2620.peg, 1265675.3.3651_8.peg, 1265675.3.4533.peg

Subsystem: Lysine metabolism